Galactose metabolism in Olsenella massiliensis
Subsystem of 1622075.0 (lanl/friendlyNets), a genome-scale metabolic model of Olsenella massiliensis. It holds 6 reactions and 11 genes.
The model file names no subsystems; reactions are grouped by the subsystem or pathway that their identifiers have in BiGG, VMH, KEGG or MetaCyc, so a group may be only a fragment of its pathway.

- D-Tagatose 6-phosphate + ATP => D-Tagatose 1,6-biphosphate + ADP + H+ in the cytosol. ATP:D-tagatose-6-phosphate 1-phosphotransferase (EC 2.7.1.11, 2.7.1.144, 2.7.1.56), encoded by WP_058269931.1.
- D-Tagatose 1,6-biphosphate <=> Glycerone-phosphate + Glyceraldehyde3-phosphate in the cytosol. D-tagatose 1,6-bisphosphate D-glyceraldehyde-3-phosphate-lyase (glycerone-phosphate-forming) (EC 4.1.2.40), encoded by WP_058271285.1 or WP_058271167.1.
- UDP-glucose <=> UDP-galactose in the cytosol. UDPglucose 4-epimerase (EC 5.1.3.2), encoded by WP_058270599.1.
- UDP-galactose <=> UDP-D-galacto-1,4-furanose in the cytosol. UDP-D-galactopyranose furanomutase (EC 5.4.99.9), encoded by WP_058270283.1.
- Dulcose + Protein N-pros-phosphohistidine <=> Galactitol 1-phosphate + Protein histidine in the cytosol. Protein-N(pai)-phosphohistidine:sugar N(pai)-phosphotransferase (EC 2.7.1.69), encoded by WP_058269858.1 or WP_058270139.1 or WP_082629989.1 or WP_058269855.1 or WP_235814994.1.
- N-Acetyl-D-galactosamine 6-phosphate + H2O <=> D-Galactosamine 6-phosphate + Acetate in the cytosol. N-Acetyl-D-galactosamine 6-phosphate amidohydrolase (EC 3.5.1.25), encoded by WP_058271163.1.